CP053697 (sDiegoMart/coralme), a genome-scale metabolic model of an organism or community that the file does not name: subsystems with one or two reactions
The model file names no subsystems; reactions are grouped by the subsystem or pathway that their identifiers have in BiGG, VMH, KEGG or MetaCyc, so a group may be only a fragment of its pathway.

1. 4 Hydroxyphenylpyruvateoxygen oxidoreductase, EC 1.13.11.27
   O2 + 3-(4-Hydroxyphenyl)pyruvate -> CO2 + Homogentisate  (cytosol)
   Genes: G_PA14_53070
2. TYRDH, EC 1.4.3.4, 1.4.3.22, 1.4.9.2, 1.4.3.21, 1.4.99.4
   H2O + O2 + Tyramine <-> Hydrogen peroxide + Ammonium + 4-Hydroxyphenylacetaldehyde  (cytosol)
Subsystem: Tyrosine metabolism

1. 4-CARBOXYMUCONOLACTONE-DECARBOXYLASE-RXN, EC 4.1.1.44
   H+ + 4-Carboxymuconolactone -> CO2 + 5-Oxo-4,5-dihydrofuran-2-acetate  (cytosol)
   Genes: G_PA14_58220
Subsystem: Aromatic Compounds Degradation, B Ketoadipate pathway

1. Phosphoribosylaminoimidazole carboxylase, EC 4.1.1.21, 5.4.99.18, 6.3.4.18
   CO2 + 5-amino-1-(5-phospho-D-ribosyl)imidazole <-> H+ + 5-amino-1-(5-phospho-D-ribosyl)imidazole-4-carboxylate  (cytosol)
   Genes: G_PA14_71600 and G_PA14_71620
Subsystem: IMP Biosynthesis

1. B alanine pyruvate aminotransferase, EC 2.6.1.18
   Pyruvate + Beta-Alanine <-> Malonate semialdehyde + L-Alanine  (cytosol)
   Genes: G_PA14_01620
Subsystem: beta-Alanine metabolism

1. Adenosine 5'-phosphosulfate reductase;, EC 1.8.4.10, 1.8.4.8
   Adenosine 5'-phosphosulfate + Reduced thioredoxin -> 2 H+ + AMP + Sulfite + Oxidized thioredoxin  (cytosol)
   Genes: G_PA14_41840 and G_PA14_69200
2. FMNH2 dependent monooxygenase, EC 1.14.14.5
   O2 + Reduced FMN + Taurine -> H2O + H+ + Sulfite + FMN + Aminoacetaldehyde  (cytosol)
   Genes: G_PA14_19560
Subsystem: Sulfur metabolism

1. Betaine-homocysteine S-methyltransferase, EC 2.1.1.5
   L-Homocysteine + Glycine betaine -> L-Methionine + N,N-Dimethylglycine  (cytosol)
   Genes: G_PA14_24290
Subsystem: Glycine, serine and threonine metabolism

1. CTP synthase  NH3, EC 6.3.4.2
   ATP + Ammonium + UTP -> ADP + Phosphate + 2 H+ + CTP  (cytosol)
   Genes: G_PA14_17290
Subsystem: Nucleotide Metabolism

1. DCTP deaminase, EC 3.5.4.13
   H2O + H+ + CTP -> Ammonium + UTP  (cytosol)
   Genes: G_PA14_19090
Subsystem: Pyrimidine metabolism

1. Dihydroneopterin aldolase, EC 4.1.2.25
   Dihydroneopterin -> Glycolaldehyde + 2 Amino 4 hydroxy 6 hydroxymethyl 7 8 dihydropteridine  (cytosol)
   Genes: G_PA14_07590
2. Tetrahydrofolate:L-glutamate gamma-ligase (ADP-forming), EC 6.3.2.12, 6.3.2.17
   ATP + L-Glutamate + 5,6,7,8-Tetrahydrofolate <-> ADP + Phosphate + H+ + THF-L-glutamate  (cytosol)
   Genes: G_PA14_23880
Subsystem: Folate biosynthesis

1. GTP cyclohydrolase II, EC 3.5.4.25
   3 H2O + GTP -> 2 H+ + Diphosphate + Formate + 2 5 Diamino 6 hydroxy 4 5 phosphoribosylamino pyrimidine  (cytosol)
   Genes: G_PA14_11510
2. Diaminohydroxyphosphoribosylaminopyrimidine deaminase, EC 1.1.1.193, 3.5.4.26
   H2O + H+ + 2 5 Diamino 6 hydroxy 4 5 phosphoribosylamino pyrimidine -> Ammonium + 5-Amino-6-(5'-phosphoribosylamino)uracil  (cytosol)
   Genes: G_PA14_11400
Subsystem: Riboflavin metabolism

1. Fatty acid  CoA ligase  tetradecanoate, EC 6.2.1.-, 6.2.1.3
   ATP + CoA + Tetradecanoate (n-C14:0) -> AMP + Diphosphate + Tetradecanoyl-CoA (n-C14:0CoA)  (cytosol)
   Genes: G_PA14_21370 or G_PA14_21340 or G_PA14_13110 or G_PA14_43610
Subsystem: Fatty Acid Degradation

1. Glycerol-3-phosphate dehydrogenase (FAD), EC 1.1.5.3, 1.1.99.5
   FAD + Glycerol 3-phosphate -> FADH2 + Dihydroxyacetone phosphate  (cytosol)
   Genes: G_PA14_24950 or G_PA14_17930
Subsystem: Central Metabolism

1. Glycerate kinase, EC 2.7.1.31
   ATP + (R)-Glycerate -> ADP + H+ + 3-Phospho-D-glycerate  (cytosol)
   Genes: G_PA14_50760
2. Glycolate dehydrogenase (NAD), EC 1.1.1.26, 1.1.1.29, 1.1.1.79
   H+ + NADH + Glyoxylate -> NAD+ + Glycolate  (cytosol)
   Genes: G_PA14_61210
Subsystem: Glyoxylate Metabolism

1. Hydroxyacylglutathione hydrolase, EC 3.1.2.6
   H2O + (R)-S-Lactoylglutathione -> H+ + D-Lactate + Reduced glutathione  (cytosol)
   Genes: G_PA14_41080
2. Lactoylglutathione lyase, EC 4.4.1.5
   Methylglyoxal + Reduced glutathione -> (R)-S-Lactoylglutathione  (cytosol)
   Genes: G_PA14_18750
Subsystem: Methylglyoxal Metabolism

1. Glutathione peridoxase, EC 1.11.1.9
   Hydrogen peroxide + 2 Reduced glutathione -> 2 H2O + Oxidized glutathione  (cytosol)
   Genes: G_PA14_27520 or G_PA14_47550 or G_PA14_53420
Subsystem: Glutathione metabolism

1. HCO3 equilibration reaction, EC 4.2.1.1
   H2O + CO2 <-> H+ + Bicarbonate  (cytosol)
   Genes: G_PA14_01240 or G_PA14_61860
Subsystem: Butanoate metabolism

1. Hydroxymethylglutaryl-CoA lyase, EC 4.1.3.4
   Hydroxymethylglutaryl CoA -> Acetyl-CoA + Acetoacetate  (cytosol)
   Genes: G_PA14_38490
Subsystem: Terpenoid backbone biosynthesis

1. B-ketoacyl synthetase (octadecanoate), EC 2.3.1.41, 1.1.1.100, 1.3.1.10, 1.3.1.9, 2.3.1.179, 2.3.1.180, 2.3.1.39, 4.2.1.59
   23 H+ + 16 NADPH + 8 Malonyl-CoA + Acetyl-CoA -> 7 H2O + 9 CoA + 16 NADP+ + Octadecanoate (n-C18:0) + 8 CO2  (cytosol)
   Genes: G_PA14_25650 and G_PA14_25690 and G_PA14_25660 and G_PA14_17190
Subsystem: Fatty acid synthesis

1. Mannose 1 phosphate guanylyltransferase, EC 2.7.7.13, 5.3.1.8
   H+ + GTP + D-Mannose 1-phosphate -> Diphosphate + GDP-D-mannose  (cytosol)
   Genes: G_PA14_18380
Subsystem: Fructose and mannose metabolism

1. (S)-Methylmalonate semialdehyde:NAD+ oxidoreductase (CoA-propanoylating), EC 1.2.1.27, 1.2.1.18
   NAD+ + CoA + (S)-Methylmalonate semialdehyde -> NADH + CO2 + Propanoyl-CoA  (cytosol)
   Genes: G_PA14_01600 or G_PA14_54620
2. 1-Aminocyclopropane-1-carboxylate endolyase (deaminating), EC 3.5.99.7
   H2O + 1-Aminocyclopropane-1-carboxylate -> Ammonium + 2-Oxobutanoate  (cytosol)
   Genes: G_PA14_24190
Subsystem: Propanoate metabolism

1. Nicotinate-mononucleotide adenylyltransferase, EC 6.3.5.1, 6.3.1.5
   ATP + H2O + L-Glutamine + Deamino-NAD+ -> L-Glutamate + H+ + NAD+ + AMP + Diphosphate  (cytosol)
   Genes: G_PA14_64980
2. Nicotinamide ribonucleotide phosphohydrolase, EC 3.1.3.-, 3.1.3.5
   H2O + NMN -> Phosphate + N Ribosylnicotinamide  (cytosol)
   Genes: G_PA14_17450 or G_PA14_68390
Subsystem: NAD Metabolism

1. Nucleoside-triphosphatase (ATP), EC 3.6.1.15, 3.6.1.3, 3.6.1.5, 3.6.1.8, 3.6.3.1, 3.6.3.10, 3.6.3.11, 3.6.3.12, 3.6.3.14, 3.6.3.15, 3.6.3.16, 3.6.3.17, 3.6.3.18, 3.6.3.19, 3.6.3.2, 3.6.3.20, 3.6.3.21, 3.6.3.22, 3.6.3.23, 3.6.3.24, 3.6.3.25, 3.6.3.26, 3.6.3.27, 3.6.3.28, 3.6.3.29, 3.6.3.3, 3.6.3.30, 3.6.3.31, 3.6.3.32, 3.6.3.33, 3.6.3.34, 3.6.3.35, 3.6.3.36, 3.6.3.37, 3.6.3.38, 3.6.3.39, 3.6.3.4, 3.6.3.40, 3.6.3.41, 3.6.3.42, 3.6.3.43, 3.6.3.44, 3.6.3.46, 3.6.3.47, 3.6.3.48, 3.6.3.49, 3.6.3.5, 3.6.3.50, 3.6.3.51, 3.6.3.52, 3.6.3.53, 3.6.3.54, 3.6.3.6, 3.6.3.7, 3.6.3.8, 3.6.3.9, 3.6.4.1, 3.6.4.10, 3.6.4.11, 3.6.4.12, 3.6.4.13, 3.6.4.2, 3.6.4.3, 3.6.4.4, 3.6.4.5, 3.6.4.6, 3.6.4.7, 3.6.4.8, 3.6.4.9, 3.6.1.-
   ATP + H2O -> ADP + Phosphate + H+  (cytosol)
   Genes: G_PA14_65420
2. ATP maintenance requirement, EC 3.6.4.13, 3.6.3.44, 3.6.4.12, 3.6.3.43, 3.6.4.11, 3.6.3.42, 3.6.4.10, 3.6.3.49, 3.6.3.48, 3.6.3.47, 3.6.3.46, 3.6.3.52, 3.6.3.51, 3.6.3.50, 3.6.3.12, 3.6.4.1, 3.6.3.11, 3.6.4.2, 3.6.3.10, 3.6.3.54, 3.6.4.3, 3.6.3.53, 3.6.4.4, 3.6.3.16, 3.6.4.5, 3.6.3.15, 3.6.4.6, 3.6.3.14, 3.6.4.7, 3.6.4.8, 3.6.4.9, 3.6.3.19, 3.6.3.18, 3.6.3.17, 3.6.3.23, 3.6.3.22, 3.6.3.21, 3.6.3.20, 3.6.3.27, 3.6.3.26, 3.6.3.25, 3.6.3.24, 3.6.3.29, 3.6.3.28, 3.6.3.30, 3.6.3.2, 3.6.3.34, 3.6.1.5, 3.6.3.3, 3.6.3.33, 3.6.3.32, 3.6.3.4, 3.6.3.31, 3.6.3.5, 3.6.1.8, 3.6.3.38, 3.6.3.6, 3.6.3.37, 3.6.3.7, 3.6.3.36, 3.6.3.8, 3.6.3.35, 3.6.3.9, 3.6.1.15, 3.6.3.39, 3.6.3.41, 3.6.3.40, 3.6.1.3, 3.6.3.1
   ATP + H2O -> ADP + Phosphate + H+  (cytosol)
Subsystem: Biomass and maintenance functions

1. Ornithine transacetylase, EC 2.3.1.35, 2.3.1.1
   L-Glutamate + N2-Acetyl-L-ornithine <-> N-Acetyl-L-glutamate + Ornithine  (cytosol)
   Genes: G_PA14_57210
Subsystem: Amino Acid Metabolism

1. Pyruvate dehydrogenase (dihydrolipoamide) reversible, EC 2.3.1.12, 2.3.1.168
   CoA + S-Acetyldihydrolipoamide <-> Acetyl-CoA + Dihydrolipoamide  (cytosol)
   Genes: G_PA14_66310
Subsystem: Gluconeogenesis

1. PPK2r, EC 2.7.4.1
   ATP + Diphosphate -> ADP + Inorganic triphosphate  (cytosol)
   Genes: G_PA14_19410 or G_PA14_69230
2. PPKr, EC 2.7.4.1
   ATP + Phosphate -> ADP + Diphosphate  (cytosol)
   Genes: G_PA14_69230
Subsystem: Respiration

1. Pyridoxine oxidase, EC 1.1.3.12, 1.4.3.5
   O2 + Pyridoxine -> Hydrogen peroxide + Pyridoxal  (cytosol)
   Genes: G_PA14_50800
Subsystem: Vitamin B6 metabolism

1. Pyridoxal oxidase, EC 1.4.3.5
   2 Hydrogen peroxide + Pyridoxamine -> 2 H2O + Ammonium + 0.5 O2 + Pyridoxal  (cytosol)
   Genes: G_PA14_50800
Subsystem: Pyridoxine Metabolism

1. Sulfate adenylyltransferase, EC 2.7.7.4, 2.7.1.25
   ATP + H+ + Sulfate -> Diphosphate + Adenosine 5'-phosphosulfate  (cytosol)
   Genes: G_PA14_57710 and G_PA14_57720
Subsystem: Nucleotides

1. Hydrogen peroxide reductase (thioredoxin), EC 1.11.1.15, 1.11.1.16
   Hydrogen peroxide + Reduced thioredoxin -> 2 H2O + Oxidized thioredoxin  (cytosol)
   Genes: (G_PA14_51290 or G_PA14_01710 or G_PA14_31810) and (G_PA14_69200 or G_PA14_11340)
2. Alkaline phosphatase (Dihydroneopterin), EC 3.1.3.1
   3 H2O + 2-Amino-4-hydroxy-6-(erythro-1,2,3-trihydroxypropyl)dihydropteridine triphosphate -> 3 Phosphate + 2 H+ + Dihydroneopterin  (cytosol)
   Genes: G_PA14_13330
Subsystem: Cofactor and Prosthetic Group Metabolism

1. THRAi, EC 4.1.2.5
   L-Threonine -> Acetaldehyde + Glycine  (cytosol)
   Genes: G_PA14_71440
Subsystem: Glycine, serine, alanine, and threonine metabolism

1. Urease, EC 3.5.1.5
   H2O + 2 H+ + Urea -> 2 Ammonium + CO2  (cytosol)
   Genes: G_PA14_64350 and G_PA14_64370 and G_PA14_64390 and G_PA14_64335 and G_PA14_64650 and G_PA14_64660 and G_PA14_64670 and G_PA14_64680
Subsystem: UREA CYCLE

1. Urea transport via ABC system (periplasm)
   ATP [cytosol] + H2O [cytosol] + Urea [periplasm] -> ADP [cytosol] + Phosphate [cytosol] + H+ [cytosol] + Urea [cytosol]
   Genes: G_PA14_64270 and G_PA14_64280 and G_PA14_64290 and G_PA14_64300 and G_PA14_64310
Subsystem: Transport, ABC system

1. Superoxide dismutase, EC 1.15.1.1
   2 H+ + 2 Superoxide anion -> O2 + Hydrogen peroxide  (periplasm)
   Genes: G_PA14_56780
Subsystem: superoxide radicals degradation

1. Precorrin-8X methylmutase, EC 5.4.99.61, 5.4.99.60
   H+ + Precorrin 8 -> Hydrogenobyrinate  (cytosol)
   Genes: G_PA14_26500
2. Precorrin 5 <=> Precorrin 6X, EC 2.1.1.152
   H2O + S-Adenosyl-L-methionine + Precorrin 5 -> H+ + S-Adenosyl-L-homocysteine + Acetate + Precorrin 6A  (cytosol)
Subsystem: Cofactor biosynthesis: Vitamin B12

1. Cyanide sulfurtransferase, EC 2.8.1.1, 2.8.1.2
   Thiosulfate + HCN -> H+ + Sulfite + Thiocyanate  (cytosol)
   Genes: G_PA14_07690 or G_PA14_65480 or G_PA14_47500
Subsystem: Sulfite metabolism

1. GDP mannose 6 dehydrogenase, EC 1.1.1.132
   H2O + 2 NAD+ + GDP-D-mannose -> 3 H+ + 2 NADH + GDP D mannuronate  (cytosol)
   Genes: G_PA14_18580
Subsystem: Alginate biosynthesis

1. Methylmalonate-semialdehyde dehydrogenase (malonic semialdehyde), EC 1.2.1.-, 1.2.1.18, 1.2.1.27
   NAD+ + CoA + Malonate semialdehyde -> NADH + CO2 + Acetyl-CoA  (cytosol)
   Genes: G_PA14_01600
Subsystem: Inositol Metabolism

1. ACBIPGT_2, EC 2.7.1.156, 2.7.7.62
   GTP + Adenosyl-cobinamide phosphate -> H+ + Diphosphate + Adenosine-GDP-cobinamide  (cytosol)
   Genes: G_PA14_47680
Subsystem: Vitamin B12 and protoheme metabolism

1. Phenylacrylic acid decarboxylase, EC 4.1.1.98
   H+ + Nonaprenyl-4-hydroxybenzoate <-> CO2 + 2-nonaprenylphenol  (cytosol)
   Genes: G_PA14_69150 and G_PA14_11860
Subsystem: ubiquinol-9 biosynthesis (prokaryotic)

1. 1,2-dihydroxy-5-(methylthio)pent-1-en-3-one:oxygen oxidoreductase, EC 1.13.11.54, 1.13.11.53
   O2 + 1,2-dihydroxy-3-keto-5-methylthiopentene -> 2 H+ + Formate + 2-keto-4-methylthiobutyrate  (cytosol)
   Genes: G_PA14_42730
2. 1,2-dihydroxy-5-(methylthio)pent-1-en-3-one:oxygen oxidoreductase, EC 1.13.11.54, 1.13.11.53
   O2 + 1,2-dihydroxy-3-keto-5-methylthiopentene <-> 2 H+ + Formate + CO + 3-Methylthiopropionate  (cytosol)
   Genes: G_PA14_42730
Subsystem: Cysteine and methionine metabolism

1. 2-deoxy-D-gluconate 3-dehydrogenase, EC 1.1.1.125
   NAD+ + 2-Deoxy-D-gluconate <-> H+ + NADH + 3-Dehydro-2-deoxy-D-gluconate  (cytosol)
   Genes: G_PA14_26650 or G_PA14_20270
Subsystem: 2-deoxy-D-glucose 6-phosphate degradation

1. ATP:selenide, water phosphotransferase, EC 2.7.9.3
   ATP + H2O + Selenide <-> Phosphate + AMP + Selenophosphate  (cytosol)
   Genes: G_PA14_43280
Subsystem: Selenocompound metabolism

1. Acetolactate synthase, EC 2.2.1.6, 1.2.4.1
   4 H+ + Pyruvate + Thiamine diphosphate -> CO2 + Hydroxy ethyl Thiamin diphosphate  (cytosol)
   Genes: G_PA14_66290
Subsystem: Energy Production and Conversion

1. THMMPtex
   Thiamin monophosphate [extracellular space] <-> Thiamin monophosphate [cytosol]
Subsystem: Transport, periplasmatic

1. NMNATr, EC 2.7.7.18
   ATP + H+ + NMN <-> NAD+ + Diphosphate  (cytosol)
   Genes: G_PA14_12020
Subsystem: Nicotinate and nicotinamide metabolism

1. UDP D GlcNAc 4 6 dehydratase
   UDP-N-acetyl-D-glucosamine -> H2O + UDP 2 acetamido 2 6 dideoxy D xylo 4 hexulose  (cytosol)
   Genes: G_PA14_23470
Subsystem: Cell Envelope Biosynthesis, O antigen Biosynthesis

1. 2 oxo 4 hydroxy 4 carboxy 5 ureidoimidazoline decarboxylase  alltn R producing
   H+ + 5-Hydroxy-2-oxo-4-ureido-2,5-dihydro-1H-imidazole-5-carboxylate -> CO2 + Allantoin  (cytosol)
   Genes: G_PA_s0001
Subsystem: Alternate Carbon and Nitrogen source, Nucleotide Metabolism

1. Biotin acetyl CoA carboxylase ligase, EC 6.2.1.11, 6.3.4.10, 6.3.4.11, 6.3.4.15, 6.3.4.9
   ATP + H+ + Biotin -> Diphosphate + Biotinyl 5 AMP  (cytosol)
   Genes: G_PA14_08620
Subsystem: Biotin metabolism

1. UDP N acetylglucosamine acyltransferase  hydroxydecanoyl, EC 2.3.1.129
   (R)-3-Hydroxydecanoyl-[acyl-carrier protein] + UDP-N-acetyl-D-glucosamine <-> Acyl carrier protein + PA_u3aga  (cytosol)
   Genes: G_PA14_25670 and G_PA14_17210
Subsystem: Cell Envelope Biosynthesis, Lipid A Biosynthesis

1. L Phenylalanine tetrahydrobiopterinoxygen oxidoreductase  Tetrahydromonapterin, EC 1.14.16.1, 4.2.1.96
   O2 + L-Phenylalanine + Tetrahydromonapterin -> H2O + L-Tyrosine + Dihydromonapterin  (cytosol)
   Genes: G_PA14_52990 and G_PA14_53000
Subsystem: Aromatic Compounds Degradation, Homogentisate pathway

1. Aldehyde dehydrogenase  4 hydroxyphenylacetaldehyde  NAD, EC 1.2.1.53
   H2O + NAD+ + 4-Hydroxyphenylacetaldehyde -> 2 H+ + NADH + 4-Hydroxyphenylacetate  (cytosol)
Subsystem: Aromatic Acid Breakdown

1. UDP-N-acetyl-D-glucosamine 4-epimerase, EC 5.1.3.2, 5.1.3.7
   UDP-N-acetyl-D-glucosamine <-> UDP-N-acetyl-D-galactosamine  (cytosol)
   Genes: G_PA14_23470
Subsystem: Amino sugar and nucleotide sugar metabolism

1. [acyl-carrier-protein] phosphodiesterase, EC 3.1.4.14
   H2O + Acyl carrier protein -> H+ + Pantetheine 4'-phosphate + Apoprotein  (cytosol)
   Genes: G_PA14_56600
Subsystem: Vitamins & Cofactor Biosynthesis

1. Toluene monooxygenase  pWW0, EC 1.14.13, 1.14.13.
   O2 + H+ + NADH + Toluene -> H2O + NAD+ + Benzyl alcohol  (cytosol)
   Genes: pWW0_130 and pWW0_129
Subsystem: Aromatic Compounds Degradation, Toluene Pathway